A KEGG organism pathway
Organism: Staphylococcus aureus subsp. aureus Z172 (MRSA/VISA) (Prokaryotes > Bacteria > Bacilli > Staphylococcus)
The steps and any description are KEGG's general ones. This genome's genes are matched to them by orthology.

[Reactions]
  Chloroacetaldehyde => Chloroacetic acid. Chloroacetaldehyde + NAD+ + H2O <=> Chloroacetic acid + NADH + H+ (R05286, EC 1.2.1.3). Catalysed by aldehyde dehydrogenase (NAD+): SAZ172_0177, SAZ172_2226.
  trans-3-Chloro-2-propene-1-ol => trans-3-Chloroallyl aldehyde. trans-3-Chloro-2-propene-1-ol + NAD+ <=> trans-3-Chloroallyl aldehyde + NADH + H+ (R05233, EC 1.1.1.1). Catalysed by acetaldehyde dehydrogenase / alcohol dehydrogenase: adhE (SAZ172_0158); alcohol dehydrogenase, propanol-preferring: adhA (SAZ172_0619).
  trans-3-Chloroallyl aldehyde => trans-3-Chloroacrylic acid. trans-3-Chloroallyl aldehyde + H2O <=> trans-3-Chloroacrylic acid + 2 H+ (R05237, EC 1.2.1.3). Catalysed by aldehyde dehydrogenase (NAD+): SAZ172_0177, SAZ172_2226.
  cis-3-Chloro-2-propene-1-ol => cis-3-Chloroallyl aldehyde. cis-3-Chloro-2-propene-1-ol + NAD+ <=> cis-3-Chloroallyl aldehyde + NADH + H+ (R05234, EC 1.1.1.1). Catalysed by acetaldehyde dehydrogenase / alcohol dehydrogenase: adhE; alcohol dehydrogenase, propanol-preferring: adhA.
  cis-3-Chloroallyl aldehyde => cis-3-Chloroacrylic acid. cis-3-Chloroallyl aldehyde + H2O <=> cis-3-Chloroacrylic acid + 2 H+ (R05238, EC 1.2.1.3). Catalysed by aldehyde dehydrogenase (NAD+): SAZ172_0177, SAZ172_2226.

This pathway is Chloroalkane and chloroalkene degradation - Staphylococcus aureus subsp. aureus Z172 (MRSA/VISA).
KEGG pathway sauz00625
Class: Metabolism > Xenobiotics biodegradation and metabolism
